KBase model GCF_000341385.1: Alanine, aspartate and glutamate metabolism
Organism: Bartonella vinsonii subsp. berkhoffii str. Winnie
8 reactions and 6 genes.
The model file names no subsystems; reactions are grouped by the subsystem or pathway that their identifiers have in BiGG, VMH, KEGG or MetaCyc, so a group may be only a fragment of its pathway.

- L-Glutamine + D-fructose-6-phosphate <=> L-Glutamate + D-Glucosamine phosphate in the cytosol. L-glutamine:D-fructose-6-phosphate isomerase (deaminating) (EC 2.6.1.16), encoded by BVWIN_RS04595. KEGG R00768.
- H2O + NAD + L-Glutamate <=> NADH + NH3 + 2-Oxoglutarate + H+ in the cytosol. L-Glutamate:NAD+ oxidoreductase (deaminating) (EC 1.4.1.2, 1.4.1.3, 1.4.1.4), encoded by BVWIN_RS07850. KEGG R00243.
- 2-Oxoglutarate + L-Aspartate <=> L-Glutamate + Oxaloacetate in the cytosol. L-Aspartate:2-oxoglutarate aminotransferase (EC 2.6.1.1), encoded by BVWIN_RS05280. KEGG R00355.
- ATP + NH3 + L-Glutamate => ADP + Phosphate + L-Glutamine + H+ in the cytosol. L-Glutamate:ammonia ligase (ADP-forming) (EC 6.3.1.2), encoded by BVWIN_RS04715. KEGG R00253.
- H2O + L-Glutamine => NH3 + L-Glutamate in the cytosol. L-Glutamine amidohydrolase (EC 3.5.1.2, 3.5.1.38, 6.3.5.4), encoded by BVWIN_RS02055. KEGG R00256.
- Pyruvate + L-Glutamate => 2-Oxoglutarate + L-Alanine in the cytosol. L-Alanine:2-oxoglutarate aminotransferase (EC 2.6.1.2), no gene assigned. KEGG R00258.
- H2O + ATP + L-Aspartate + L-Glutamine => PPi + AMP + L-Glutamate + 2 H+ + L-Asparagine in the cytosol. L-aspartate:L-glutamine amido-ligase (AMP-forming) (EC 6.3.5.4), no gene assigned. KEGG R00578.
- H2O + L-Asparagine => NH3 + L-Aspartate in the cytosol. L-Asparagine amidohydrolase (EC 3.5.1.1, 3.5.1.38), encoded by BVWIN_RS00965. KEGG R00485.